Pathway: Nitrogen metabolism - Listeria monocytogenes SLCC7179 (serotype 3a)
KEGG pathway lmos00910
Organism: Listeria monocytogenes SLCC7179 (serotype 3a) (Prokaryotes > Bacteria > Bacilli > Listeria)
Genes are placed on KEGG's reference pathway by orthology. The organism may not use every step.
Class: Metabolism > Energy metabolism

Reactions
  Carbamoyl phosphate => Carbamate. ATP + Carbamate <=> ADP + Carbamoyl phosphate (R01395, EC 2.7.2.2). Catalysed by carbamate kinase: arcC (LMOSLCC7179_0045).
  Ammonia => L-Glutamine. ATP + L-Glutamate + Ammonia <=> ADP + Orthophosphate + L-Glutamine (R00253, EC 6.3.1.2). Catalysed by glutamine synthetase: glnA (LMOSLCC7179_1269).
  L-Glutamate <=> Ammonia. L-Glutamate + NADP+ + H2O <=> 2-Oxoglutarate + Ammonia + NADPH + H+ (R00248, EC 1.4.1.13, 1.4.1.4). Catalysed by glutamate dehydrogenase (NADP+): gdhA (LMOSLCC7179_0536); glutamate synthase (NADPH) large chain: gltB (LMOSLCC7179_1706); glutamate synthase (NADPH) small chain: gltD (LMOSLCC7179_1705).
  L-Glutamine => L-Glutamate. 2 L-Glutamate + NADP+ <=> L-Glutamine + 2-Oxoglutarate + NADPH + H+ (R00114, EC 1.4.1.13). Catalysed by glutamate synthase (NADPH) large chain: gltB; glutamate synthase (NADPH) small chain: gltD.
  CO2 => HCO3-. HCO3- + H+ <=> CO2 + H2O (R10092, EC 4.2.1.1). Catalysed by carbonic anhydrase: cah (LMOSLCC7179_0788).
